# Cardiolipin Biosynthesis CL(a-13:0/i-17:0/18:2(9Z,11Z)/a-15:0)[rac] (PW547358)

Organism: Mus musculus
Category: Metabolic
Propagated by homology from PW468907

## Description
Cardiolipin (CL) is an important component of the inner mitochondrial membrane where it constitutes about 20% of the total lipid composition. It is essential for the optimal function of numerous enzymes that are involved in mitochondrial energy metabolism (Wikipedia). Cardiolipin biosynthesis occurs mainly in the mitochondria, but there also exists an alternative synthesis route for CDP-diacylglycerol that takes place in the endoplasmic reticulum. This second route may supplement this pathway. All membrane-localized enzymes are coloured dark green in the image. First, dihydroxyacetone phosphate (or glycerone phosphate) from glycolysis is used by the cytosolic enzyme glycerol-3-phosphate dehydrogenase [NAD(+)] to synthesize sn-glycerol 3-phosphate. Second, the mitochondrial outer membrane enzyme glycerol-3-phosphate acyltransferase esterifies an acyl-group to the sn-1 position of sn-glycerol 3-phosphate to form 1-acyl-sn-glycerol 3-phosphate (lysophosphatidic acid or LPA). Third, the enzyme 1-acyl-sn-glycerol-3-phosphate acyltransferase converts LPA into phosphatidic acid (PA or 1,2-diacyl-sn-glycerol 3-phosphate) by esterifying an acyl-group to the sn-2 position of the glycerol backbone. PA is then transferred to the inner mitochondrial membrane to continue cardiolipin synthesis. Fourth, magnesium-dependent phosphatidate cytidylyltransferase catalyzes the conversion of PA into CDP-diacylglycerol. Fifth, CDP-diacylglycerol--glycerol-3-phosphate 3-phosphatidyltransferase synthesizes phosphatidylglycerophosphate (PGP). Sixth, phosphatidylglycerophosphatase and protein-tyrosine phosphatase dephosphorylates PGP to form phosphatidylglycerol (PG). Last, cardiolipin synthase catalyzes the synthesis of cardiolipin by transferring a phosphatidyl group from a second CDP-diacylglycerol to PG. It requires a divalent metal cation cofactor.

## Reactions among these elements
1. Dihydroxyacetone phosphate + NADH => Glycerol 3-phosphate + NAD; catalyst: Glycerol-3-phosphate dehydrogenase [NAD(+)], cytoplasmic (Gpd1)
2. Anteisotridecanoyl-CoA + Glycerol 3-phosphate => Coenzyme A + LysoPA(a-13:0/0:0); catalyst: Glycerol-3-phosphate acyltransferase
3. LysoPA(a-13:0/0:0) + Isoheptadecanoyl-CoA => PA(a-13:0/i-17:0) + Coenzyme A; catalyst: 1-Acyl-sn-glycerol-3-phosphate acyltransferase epsilon
4. Cytidine triphosphate + PA(a-13:0/i-17:0) => Pyrophosphate + CDP-DG(a-13:0/i-17:0); catalyst: Phosphatidate cytidylyltransferase 2
5. CDP-DG(a-13:0/i-17:0) + Glycerol 3-phosphate => PGP(a-13:0/i-17:0) + Cytidine monophosphate; catalyst: CDP-diacylglycerol--glycerol-3-phosphate 3-phosphatidyltransferase, mitochondrial

## Proteins
Glycerol-3-phosphate dehydrogenase [NAD(+)], cytoplasmic (Gpd1, P13707); Glycerol-3-phosphate dehydrogenase [NAD(+)], cytoplasmic (Gpd1, Q5DTS5); 1-Acyl-sn-glycerol-3-phosphate acyltransferase epsilon (Agpat5, Q9D1E8); 1-acyl-sn-glycerol-3-phosphate acyltransferase epsilon (Agpat5, Q8CGN6); Phosphatidate cytidylyltransferase 2 (Cds2, Q99L43); Phosphatidate cytidylyltransferase 2 (Cds2, Q6NSU1); CDP-diacylglycerol--glycerol-3-phosphate 3-phosphatidyltransferase, mitochondrial (Pgs1, Q8BHF7); CDP-diacylglycerol--glycerol-3-phosphate 3-phosphatidyltransferase, mitochondrial (Pgs1, Q8R4R7); Phosphatidylglycerophosphatase and protein-tyrosine phosphatase 1 (Ptpmt1, Q66GT5); Phosphatidylglycerophosphatase and protein-tyrosine phosphatase 1 (Ptpmt1, Q9D622); Glycerol-3-phosphate acyltransferase; Cardiolipin synthase

## Genes in the diagram
Gpam, Crls1

## Metabolites
Anteisotridecanoyl-CoA; CDP-DG(18:2(9Z,11Z)/a-15:0); CDP-DG(a-13:0/i-17:0); Coenzyme A; Cytidine monophosphate; Cytidine triphosphate; Dihydroxyacetone phosphate; Glycerol 3-phosphate; Hydrogen Ion; Isoheptadecanoyl-CoA; LysoPA(a-13:0/0:0); NAD; NADH; PA(a-13:0/i-17:0); PG(16:0/16:0); PGP(a-13:0/i-17:0); Phosphate; Pyrophosphate; Water